1041522.3 (emmamglass/ProbioticsAndWomensHealth): Chloroalkane and chloroalkene degradation
Organism: Mycobacterium colombiense CECT 3035
8 reactions and 50 genes.
The model file names no subsystems; reactions are grouped by the subsystem or pathway that their identifiers have in BiGG, VMH, KEGG or MetaCyc, so a group may be only a fragment of its pathway.
Identifiers like sld:T261_0279 are KEGG genes, often of other species, which seem to stand in for this genome's matching genes.

1. Chloroacetaldehyde:NAD+ oxidoreductase (rxn03598_c), EC 1.2.1.-, 1.2.1.3
   2-Chloroethanal + H2O + NAD <-> Chloroacetic acid + NADH + 2 H+  (cytosol)
   Genes: sld:T261_0279 or mchi:AN480_14990 or mgo:AFA91_08340 or rop:ROP_pROB01-04030 or mmal:CKJ54_08205 or mmm:W7S_08775 or mid:MIP_05100 or mit:OCO_12500 or mrh:MycrhN_1617 or bxe:Bxe_A0172 or mia:OCU_08010 or mia:OCU_17300 or mpa:MAP_0602 or mchi:AN480_06985 or mhas:MHAS_03168 or azl:AZL_b06190 or mia:OCU_13130 or mfj:MFLOJ_30930 or mfj:MFLOJ_32720 or mft:XA26_02710 or myo:OEM_41570

2. Reduced Ferredoxin:Acetylene Oxidoreductase (Atp-Hydrolysing) (rxn06926_c), EC 1.18.6.1
   Ethyne + H2O + ATP + H+ + Reducedferredoxin <-> Ethylene + ADP + Phosphate + Oxidizedferredoxin  (cytosol)
   Genes: chd:Calhy_2145 or geo:Geob_2455

3. ethylene oxide hydrolase (rxn04074_c), EC 3.3.2.10
   1,2-Ethanediol -> Ethylene oxide + H2O  (cytosol)
   Genes: tbh:Tbon_07320

4. cis-1,3-Dichloropropene chlorohydrolase (rxn03669_c), EC 3.8.1.5
   cis-1,3-Dichloropropene + H2O <-> H+ + Cl- + cis-3-Chloro-2-propene-1-ol  (cytosol)
   Genes: rhoz:GXP67_10580 or ome:OLMES_3894 or samy:DB32_007926 or mdx:BTO20_17135 or mav:MAV_0357 or mpa:MAP_2057 or mfj:MFLOJ_07610 or rhw:BFN03_15035

5. 1,2-Dichloroethane halidohydrolase (rxn03596_c), EC 3.8.1.5
   Dutch liquid + H2O <-> 2-Chloroethanol + H+ + Cl-  (cytosol)
   Genes: rhoz:GXP67_10580 or ome:OLMES_3894 or samy:DB32_007926 or mdx:BTO20_17135 or mav:MAV_0357 or mpa:MAP_2057 or mfj:MFLOJ_07610 or rhw:BFN03_15035

6. trans-1,3-Dichloropropene chlorohydrolase (rxn03668_c), EC 3.8.1.5
   trans-1,3-Dichloropropene + H2O <-> trans-3-Chloro-2-propene-1-ol + H+ + Cl-  (cytosol)
   Genes: rhoz:GXP67_10580 or ome:OLMES_3894 or samy:DB32_007926 or mdx:BTO20_17135 or mav:MAV_0357 or mpa:MAP_2057 or mfj:MFLOJ_07610 or rhw:BFN03_15035

7. cis-3-Chloro-2-propene-1-ol:NAD+ oxidoreductase (rxn14089_c), EC 1.1.1.1
   cis-3-Chloro-2-propene-1-ol + NAD <-> NADH + H+ + cis-3-Chloroallyl aldehyde  (cytosol)
   Genes: mter:4434518_03589 or lic:LIC_11586 or bxe:Bxe_C1266 or bts:Btus_1061 or gpo:GPOL_c28920 or mir:OCQ_50400 or mit:OCO_26870 or mpa:MAP_1613c or bmd:BMD_3612 or toy:FO059_07865 or mkn:MKAN_07995 or mdx:BTO20_12475 or mit:OCO_05980 or msm:MSMEG_6616 or mmal:CKJ54_09185 or bde:BDP_1109 or lfu:HR49_11570 or rpb:RPB_1148

8. rxn06890 (rxn06890_c), EC 1.2.1.3
   cis-3-Chloroallyl aldehyde + H2O -> cis-3-Chloroacrylic acid + 3 H+  (cytosol)
   Genes: sld:T261_0279 or mchi:AN480_14990 or mgo:AFA91_08340 or rop:ROP_pROB01-04030 or mmal:CKJ54_08205 or mmm:W7S_08775 or mid:MIP_05100 or mit:OCO_12500 or mrh:MycrhN_1617 or bxe:Bxe_A0172 or mia:OCU_08010 or mia:OCU_17300 or mpa:MAP_0602 or mchi:AN480_06985 or mhas:MHAS_03168 or azl:AZL_b06190 or mia:OCU_13130 or mfj:MFLOJ_30930 or mfj:MFLOJ_32720 or mft:XA26_02710 or myo:OEM_41570